One subsystem of 28132.5 (emmamglass/Bacterial_Pathogens_GENRE_Database), a genome-scale metabolic model of Prevotella melaninogenica: 4 reactions and 8 genes.
The model file names no subsystems; reactions are grouped by the subsystem or pathway that their identifiers have in BiGG, VMH, KEGG or MetaCyc, so a group may be only a fragment of its pathway.
Gene identifiers with a prefix, such as asx:CDL62_03600, appear to be sequence matches in KEGG and can belong to other species.

reaction | equation | compartment | EC | gene rule | PMID
Cytosol Aminopeptidase | R-S-Cysteinylglycine + H2O <=> R-S-Alanine + Glycine | cytosol | 3.4.11.1, 3.4.11.2, 3.4.11.23 | asx:CDL62_03600 or nco:AAW31_09975 or pmz:HMPREF0659_A6768 or pje:CRM71_05835 | -
L-cysteinylglycine dipeptidase | Cys-Gly + H2O <=> Glycine + L-Cysteine | cytosol | 3.4.11.1, 3.4.11.2, 3.4.11.23 | asx:CDL62_03600 or nco:AAW31_09975 or pmz:HMPREF0659_A6768 or pje:CRM71_05835 | -
GLUTATHIONE PEROXIDASE 6 | H2O2 + 2 GSH => 2 H2O + Oxidized glutathione | cytosol | 1.11.1.9 | pmz:HMPREF0659_A5940 or sri:SELR_pSRC200810 or pmz:HMPREF0659_A6901 or pmz:HMPREF0659_A5081 | -
Glutathione Gamma-Glutamylaminopeptidase | H2O + GSH <=> Cys-Gly + L-Glutamate | cytosol | 2.3.2.2, 3.4.19.13 | - | -

Subsystem: Glutathione metabolism